A KEGG organism pathway
Organism: Rhizobium sp. Y9 (Prokaryotes > Bacteria > Alphaproteobacteria > Rhizobium)
Projected from a reference pathway through KEGG orthologs, so not all of it need apply to this organism.
Only part of this genome's gene assignments is listed here. (part 2 of 2)

## Reaction sequence 14 (genes listed for only part of it)
(6) Glutaryl-[acp] methyl ester => 3-Ketopimeloyl-[acp] methyl ester. Glutaryl-[acp] methyl ester + Malonyl-[acyl-carrier protein] <=> 3-Ketopimeloyl-[acp] methyl ester + CO2 + Acyl-carrier protein (R10119, EC 2.3.1.179, 2.3.1.41). Catalysed by 3-oxoacyl-[acyl-carrier-protein] synthase I: BLX90_12345; 3-oxoacyl-[acyl-carrier-protein] synthase II: BLX90_03750, BLX90_05865, BLX90_05870, BLX90_23325.
(7) 3-Ketopimeloyl-[acp] methyl ester => 3-Hydroxypimeloyl-[acp] methyl ester. 3-Ketopimeloyl-[acp] methyl ester + NADPH + H+ <=> 3-Hydroxypimeloyl-[acp] methyl ester + NADP+ (R10120, EC 1.1.1.100). Catalysed by 3-oxoacyl-[acyl-carrier protein] reductase: BLX90_03245, BLX90_03740, BLX90_17260, BLX90_17760, BLX90_22885, BLX90_22905.
(8) 3-Hydroxypimeloyl-[acp] methyl ester => Enoylpimeloyl-[acp] methyl ester. 3-Hydroxypimeloyl-[acp] methyl ester <=> Enoylpimeloyl-[acp] methyl ester + H2O (R10121, EC 4.2.1.59). Catalysed by 3-hydroxyacyl-[acyl-carrier-protein] dehydratase: BLX90_05070, BLX90_05875.
(9) Enoylpimeloyl-[acp] methyl ester => Pimeloyl-[acyl-carrier protein] methyl ester. Enoylpimeloyl-[acp] methyl ester + NADPH + H+ <=> Pimeloyl-[acyl-carrier protein] methyl ester + NADP+ (R10122, EC 1.3.1.10). Catalysed by enoyl-[acyl-carrier protein] reductase I: BLX90_02065, BLX90_12340.
(10) Pimeloyl-[acyl-carrier protein] methyl ester => Pimeloyl-[acyl-carrier protein]. Reaction R09725.

## Reaction sequence 15 (genes listed for only part of it)
(1) GTP => 2,5-Diamino-6-(5-phospho-D-ribosylamino)pyrimidin-4(3H)-one. Reaction R00425 (BLX90_02045), as in step 1 of reaction sequence 13.
(2) 2,5-Diamino-6-(5-phospho-D-ribosylamino)pyrimidin-4(3H)-one => Dihydroneopterin phosphate. Reaction R11072.
(3) Dihydroneopterin phosphate => 7,8-Dihydroneopterin. Reaction R04621.
(4) 7,8-Dihydroneopterin => 6-(Hydroxymethyl)-7,8-dihydropterin. 7,8-Dihydroneopterin <=> Glycolaldehyde + 6-(Hydroxymethyl)-7,8-dihydropterin (R03504, EC 4.1.2.25). Catalysed by 7,8-dihydroneopterin aldolase/epimerase/oxygenase: BLX90_04920.
(5) 6-(Hydroxymethyl)-7,8-dihydropterin => 6-Hydroxymethyl-7,8-dihydropterin diphosphate. ATP + 6-(Hydroxymethyl)-7,8-dihydropterin <=> AMP + 6-Hydroxymethyl-7,8-dihydropterin diphosphate (R03503, EC 2.7.6.3). Catalysed by 2-amino-4-hydroxy-6-hydroxymethyldihydropteridine diphosphokinase: BLX90_04925.
(6) From the product of step 4: 6-(Hydroxymethyl)-7,8-dihydropterin => Dihydropteroate. 6-(Hydroxymethyl)-7,8-dihydropterin + 4-Aminobenzoate <=> Dihydropteroate + H2O (R03066, EC 2.5.1.15). Catalysed by dihydropteroate synthase: BLX90_04915.
(7) From the product of step 5: 6-Hydroxymethyl-7,8-dihydropterin diphosphate => Dihydropteroate. 6-Hydroxymethyl-7,8-dihydropterin diphosphate + 4-Aminobenzoate <=> Diphosphate + Dihydropteroate (R03067, EC 2.5.1.15). Catalysed by dihydropteroate synthase: BLX90_04915.
(8) Dihydropteroate => Dihydrofolate. ATP + Dihydropteroate + L-Glutamate <=> ADP + Orthophosphate + Dihydrofolate (R02237, EC 6.3.2.12, 6.3.2.17). Catalysed by dihydrofolate synthase / folylpolyglutamate synthase: BLX90_11740.
(9) Dihydrofolate <=> Tetrahydrofolate. Tetrahydrofolate + NAD+ <=> Dihydrofolate + NADH + H+ (R00936, EC 1.5.1.3). Catalysed by dihydrofolate reductase: BLX90_07855. Alternatively: Tetrahydrofolate + NADP+ <=> Dihydrofolate + NADPH + H+ (R00939, EC 1.5.1.3). Catalysed by dihydrofolate reductase: BLX90_07855.

## Reaction sequence 16 (genes listed for only part of it)
(1) Chorismate <=> 4-Hydroxybenzoate. Reaction R01302.
(2) 4-Hydroxybenzoate + all-trans-Polyprenyl diphosphate => 4-Hydroxy-3-polyprenylbenzoate. all-trans-Polyprenyl diphosphate + 4-Hydroxybenzoate <=> 4-Hydroxy-3-polyprenylbenzoate + Diphosphate (R05000, EC 2.5.1.39). Catalysed by 4-hydroxybenzoate polyprenyltransferase: BLX90_01525.
(3) 4-Hydroxy-3-polyprenylbenzoate => 2-Polyprenylphenol. 2-Polyprenylphenol + CO2 <=> 4-Hydroxy-3-polyprenylbenzoate (R04985, EC 4.1.1.98). Catalysed by 4-hydroxy-3-polyprenylbenzoate decarboxylase: BLX90_23880; flavin prenyltransferase: BLX90_23875.
(4) 2-Polyprenylphenol => 2-Polyprenyl-6-hydroxyphenol. 2-Polyprenylphenol + Prephenate + Acceptor <=> 2-Polyprenyl-6-hydroxyphenol + Phenylpyruvate + CO2 + Reduced acceptor (R13439, EC 1.97.1.15). Catalysed by 2-(all-trans-polyprenyl)phenol 6-hydroxylase (prephenate) UbiU: BLX90_23895; 2-(all-trans-polyprenyl)phenol 6-hydroxylase (prephenate) UbiV: BLX90_23900.
(5) 2-Polyprenyl-6-hydroxyphenol => 2-Polyprenyl-6-methoxyphenol. 2-Polyprenyl-6-hydroxyphenol + S-Adenosyl-L-methionine <=> 2-Polyprenyl-6-methoxyphenol + S-Adenosyl-L-homocysteine (R08769, EC 2.1.1.222). Catalysed by 2-polyprenyl-6-hydroxyphenyl methylase / 3-demethylubiquinone-9 3-methyltransferase: BLX90_15820.
(6) 2-Polyprenyl-6-methoxyphenol => 2-Methoxy-6-all-trans-polyprenyl-1,4-benzoquinol. 2-Polyprenyl-6-methoxyphenol + Prephenate + Acceptor <=> 2-Methoxy-6-all-trans-polyprenyl-1,4-benzoquinol + Phenylpyruvate + CO2 + Reduced acceptor (R13440, EC 1.97.1.15). Catalysed by 2-(all-trans-polyprenyl)phenol 6-hydroxylase (prephenate) UbiU: BLX90_23895; 2-(all-trans-polyprenyl)phenol 6-hydroxylase (prephenate) UbiV: BLX90_23900.
(7) 2-Methoxy-6-all-trans-polyprenyl-1,4-benzoquinol => 5-Methoxy-2-methyl-3-(all-trans-polyprenyl)benzene-1,4-diol. S-Adenosyl-L-methionine + 2-Methoxy-6-all-trans-polyprenyl-1,4-benzoquinol <=> S-Adenosyl-L-homocysteine + 5-Methoxy-2-methyl-3-(all-trans-polyprenyl)benzene-1,4-diol (R09737, EC 2.1.1.201). Catalysed by demethylmenaquinone methyltransferase / 2-methoxy-6-polyprenyl-1,4-benzoquinol methylase: BLX90_13140.
(8) 5-Methoxy-2-methyl-3-(all-trans-polyprenyl)benzene-1,4-diol => 3-Demethylubiquinol. 5-Methoxy-2-methyl-3-(all-trans-polyprenyl)benzene-1,4-diol + Prephenate + Acceptor <=> 3-Demethylubiquinol + Phenylpyruvate + CO2 + Reduced acceptor (R13441, EC 1.97.1.15). Catalysed by 2-(all-trans-polyprenyl)phenol 6-hydroxylase (prephenate) UbiU: BLX90_23895; 2-(all-trans-polyprenyl)phenol 6-hydroxylase (prephenate) UbiV: BLX90_23900.
(9) 3-Demethylubiquinol => Ubiquinol. S-Adenosyl-L-methionine + 3-Demethylubiquinol <=> S-Adenosyl-L-homocysteine + Ubiquinol (R12657, EC 2.1.1.64). Catalysed by 2-polyprenyl-6-hydroxyphenyl methylase / 3-demethylubiquinone-9 3-methyltransferase: BLX90_15820.

## Reaction sequence 17
(1) L-Glutamine => Carbamoyl phosphate. 2 ATP + L-Glutamine + HCO3- + H2O <=> 2 ADP + Orthophosphate + L-Glutamate + Carbamoyl phosphate (R00575, EC 6.3.5.5). Catalysed by carbamoyl-phosphate synthase large subunit: BLX90_08440; carbamoyl-phosphate synthase small subunit: BLX90_08405.
(2) Carbamoyl phosphate => N-Carbamoyl-L-aspartate. Carbamoyl phosphate + L-Aspartate <=> Orthophosphate + N-Carbamoyl-L-aspartate (R01397, EC 2.1.3.2). Catalysed by aspartate carbamoyltransferase catalytic subunit: BLX90_04710.
(3) N-Carbamoyl-L-aspartate => (S)-Dihydroorotate. (S)-Dihydroorotate + H2O <=> N-Carbamoyl-L-aspartate (R01993, EC 3.5.2.3). Catalysed by dihydroorotase: BLX90_00370, BLX90_04705, BLX90_20895.
(4) (S)-Dihydroorotate => Orotate. (S)-Dihydroorotate + Quinone <=> Orotate + Hydroquinone (R01868, EC 1.3.5.2). Catalysed by dihydroorotate dehydrogenase: BLX90_00680.
(5) Orotate + 5-Phospho-alpha-D-ribose 1-diphosphate => Orotidine 5'-phosphate. Orotidine 5'-phosphate + Diphosphate <=> Orotate + 5-Phospho-alpha-D-ribose 1-diphosphate (R01870, EC 2.4.2.10). Catalysed by orotate phosphoribosyltransferase: BLX90_00375.
(6) Orotidine 5'-phosphate => UMP. Orotidine 5'-phosphate <=> UMP + CO2 (R00965, EC 4.1.1.23). Catalysed by orotidine-5'-phosphate decarboxylase: BLX90_13030.

## Reaction sequence 18 (genes listed for only part of it)
(1) D-Erythrose 4-phosphate <=> 4-Phospho-D-erythronate. Reaction R01825.
(2) 4-Phospho-D-erythronate <=> 2-Oxo-3-hydroxy-4-phosphobutanoate. Reaction R04210.
(3) 2-Oxo-3-hydroxy-4-phosphobutanoate <=> O-Phospho-4-hydroxy-L-threonine. O-Phospho-4-hydroxy-L-threonine + 2-Oxoglutarate <=> 2-Oxo-3-hydroxy-4-phosphobutanoate + L-Glutamate (R05085, EC 2.6.1.52). Catalysed by phosphoserine aminotransferase: BLX90_16465.
(4) O-Phospho-4-hydroxy-L-threonine => 2-Amino-3-oxo-4-phosphonooxybutyrate. O-Phospho-4-hydroxy-L-threonine + NAD+ <=> 2-Amino-3-oxo-4-phosphonooxybutyrate + NADH + H+ (R05681, EC 1.1.1.262). Catalysed by 4-hydroxythreonine-4-phosphate dehydrogenase: BLX90_03780.
(5) 2-Amino-3-oxo-4-phosphonooxybutyrate => 3-Amino-2-oxopropyl phosphate. 2-Amino-3-oxo-4-phosphonooxybutyrate <=> 3-Amino-2-oxopropyl phosphate + CO2 (R07406, EC 1.1.1.262). Catalysed by 4-hydroxythreonine-4-phosphate dehydrogenase: BLX90_03780.
(6) 3-Amino-2-oxopropyl phosphate => Pyridoxine phosphate. 3-Amino-2-oxopropyl phosphate + 1-Deoxy-D-xylulose 5-phosphate <=> Pyridoxine phosphate + Orthophosphate + 2 H2O (R05838, EC 2.6.99.2). Catalysed by pyridoxine 5-phosphate synthase: BLX90_07755.
(7) Pyridoxine phosphate => Pyridoxal phosphate. Pyridoxine phosphate + Oxygen <=> Hydrogen peroxide + Pyridoxal phosphate (R00278, EC 1.4.3.5). Catalysed by pyridoxamine 5'-phosphate oxidase: BLX90_02080.

## Reaction sequence 19 (genes listed for only part of it)
(1) Sulfur-carrier protein => Adenylyl-[sulfur-carrier protein]. Reaction R07459.
(2) Adenylyl-[sulfur-carrier protein] => Thiocarboxy-[sulfur-carrier protein]. Reaction R07461.
(3) New starting compound: Glycine => Iminoglycine. Glycine + Oxygen <=> Iminoglycine + Hydrogen peroxide (R07463, EC 1.4.3.19). Catalysed by glycine oxidase: BLX90_09185, BLX90_10335.
(4) 1-Deoxy-D-xylulose 5-phosphate + Iminoglycine + Thiocarboxy-[sulfur-carrier protein] => 2-[(2R,5Z)-2-Carboxy-4-methylthiazol-5(2H)-ylidene]ethyl phosphate. 1-Deoxy-D-xylulose 5-phosphate + Iminoglycine + Thiocarboxy-[sulfur-carrier protein] <=> 2-[(2R,5Z)-2-Carboxy-4-methylthiazol-5(2H)-ylidene]ethyl phosphate + Sulfur-carrier protein + 2 H2O (R10247, EC 2.8.1.10). Catalysed by thiazole synthase: BLX90_10325.
(5) 2-[(2R,5Z)-2-Carboxy-4-methylthiazol-5(2H)-ylidene]ethyl phosphate => 2-(2-Carboxy-4-methylthiazol-5-yl)ethyl phosphate. Reaction R09977.
(6) New starting compound: Aminoimidazole ribotide => 4-Amino-2-methyl-5-(phosphooxymethyl)pyrimidine. Aminoimidazole ribotide + S-Adenosyl-L-methionine <=> 4-Amino-2-methyl-5-(phosphooxymethyl)pyrimidine + 5'-Deoxyadenosine + L-Methionine + Formate + CO (R03472, EC 4.1.99.17). Catalysed by phosphomethylpyrimidine synthase: BLX90_10340.
(7) 4-Amino-2-methyl-5-(phosphooxymethyl)pyrimidine => 4-Amino-5-hydroxymethyl-2-methylpyrimidine diphosphate. ATP + 4-Amino-2-methyl-5-(phosphooxymethyl)pyrimidine <=> ADP + 4-Amino-5-hydroxymethyl-2-methylpyrimidine diphosphate (R04509, EC 2.7.4.7). Catalysed by hydroxymethylpyrimidine/phosphomethylpyrimidine kinase: BLX90_20770.
(8) 4-Amino-5-hydroxymethyl-2-methylpyrimidine diphosphate + 2-(2-Carboxy-4-methylthiazol-5-yl)ethyl phosphate => Thiamin monophosphate. 4-Amino-5-hydroxymethyl-2-methylpyrimidine diphosphate + 2-(2-Carboxy-4-methylthiazol-5-yl)ethyl phosphate <=> Thiamin monophosphate + Diphosphate + CO2 (R10712, EC 2.5.1.3). Catalysed by thiamine-phosphate pyrophosphorylase: BLX90_16685, BLX90_20775.
(9) Thiamin monophosphate => Thiamin diphosphate. Reaction R00617.

## Reaction sequence 20 (genes listed for only part of it)
(1) L-Valine <=> 3-Methyl-2-oxobutanoic acid. L-Valine + 2-Oxoglutarate <=> 3-Methyl-2-oxobutanoic acid + L-Glutamate (R01214, EC 2.6.1.42). Catalysed by branched-chain amino acid aminotransferase: BLX90_02645.
(2) 3-Methyl-2-oxobutanoic acid => 2-Dehydropantoate. 5,10-Methylenetetrahydrofolate + 3-Methyl-2-oxobutanoic acid + H2O <=> Tetrahydrofolate + 2-Dehydropantoate (R01226, EC 2.1.2.11). Catalysed by 3-methyl-2-oxobutanoate hydroxymethyltransferase: BLX90_15705.
(3) 2-Dehydropantoate => (R)-Pantoate. (R)-Pantoate + NADP+ <=> 2-Dehydropantoate + NADPH + H+ (R02472, EC 1.1.1.169). Catalysed by 2-dehydropantoate 2-reductase: BLX90_15040.
(4) New starting compound: L-Aspartate => beta-Alanine. Reaction R00489.
(5) (R)-Pantoate + beta-Alanine => Pantothenate. ATP + (R)-Pantoate + beta-Alanine <=> AMP + Diphosphate + Pantothenate (R02473, EC 6.3.2.1). Catalysed by pantoate--beta-alanine ligase: BLX90_15700.

## Reaction sequence 21 (genes listed for only part of it)
(1) Tetrahydrofolate => 5,10-Methylenetetrahydrofolate. 5,10-Methylenetetrahydrofolate + Glycine + H2O <=> Tetrahydrofolate + L-Serine (R00945, EC 2.1.2.1). Catalysed by glycine hydroxymethyltransferase: glyA (BLX90_04090).
(2) 5,10-Methylenetetrahydrofolate <=> 5,10-Methenyltetrahydrofolate. 5,10-Methylenetetrahydrofolate + NADP+ <=> 5,10-Methenyltetrahydrofolate + NADPH (R01220, EC 1.5.1.5). Catalysed by methylenetetrahydrofolate dehydrogenase (NADP+) / methenyltetrahydrofolate cyclohydrolase: BLX90_01230.
(3) 5,10-Methenyltetrahydrofolate <=> 10-Formyltetrahydrofolate. 5,10-Methenyltetrahydrofolate + H2O <=> 10-Formyltetrahydrofolate + H+ (R01655, EC 3.5.4.9). Catalysed by methylenetetrahydrofolate dehydrogenase (NADP+) / methenyltetrahydrofolate cyclohydrolase: BLX90_01230.
(4) 10-Formyltetrahydrofolate => Tetrahydrofolate. Reaction R00943.

## Further reactions
  Demethylmenaquinol => Menaquinol. Demethylmenaquinol + S-Adenosyl-L-methionine <=> Menaquinol + S-Adenosyl-L-homocysteine (R09736, EC 2.1.1.163). Catalysed by demethylmenaquinone methyltransferase / 2-methoxy-6-polyprenyl-1,4-benzoquinol methylase: BLX90_13140.
  2-Polyprenyl-6-methoxyphenol => 2-Methoxy-6-all-trans-polyprenyl-1,4-benzoquinol. 2-Polyprenyl-6-methoxyphenol + Oxygen <=> 2-Methoxy-6-all-trans-polyprenyl-1,4-benzoquinol + H2O (R12658, EC 1.14.13.-). Catalysed by 2-octaprenyl-6-methoxyphenol hydroxylase: BLX90_06805.
  Coproporphyrin III => Fe-coproporphyrin III. Fe-coproporphyrin III + 2 H+ <=> Coproporphyrin III + Fe2+ (R11329, EC 4.99.1.9). Catalysed by protoporphyrin/coproporphyrin ferrochelatase: BLX90_16790.
  Glycine => 5-Aminolevulinate. Succinyl-CoA + Glycine <=> 5-Aminolevulinate + CoA + CO2 (R00830, EC 2.3.1.37). Catalysed by 5-aminolevulinate synthase: BLX90_10550.
  Sirohydrochlorin => Siroheme. Siroheme + 2 H+ <=> Fe2+ + Sirohydrochlorin (R02864, EC 4.99.1.4). Catalysed by uroporphyrin-III C-methyltransferase / precorrin-2 dehydrogenase / sirohydrochlorin ferrochelatase: BLX90_05610, BLX90_18105.
  D-Glucose 1-phosphate => UDP-glucose. UTP + D-Glucose 1-phosphate <=> Diphosphate + UDP-glucose (R00289, EC 2.7.7.9). Catalysed by UTP--glucose-1-phosphate uridylyltransferase: BLX90_16820, BLX90_18955.
  UDP-glucose => UDP-glucuronate. UDP-glucose + H2O + 2 NAD+ <=> UDP-glucuronate + 2 NADH + 2 H+ (R00286, EC 1.1.1.22). Catalysed by UDPglucose 6-dehydrogenase: BLX90_19430.
  L-Gulonate => L-Gulono-1,4-lactone. L-Gulono-1,4-lactone + H2O <=> L-Gulonate (R02933, EC 3.1.1.17). Catalysed by gluconolactonase: BLX90_13495, BLX90_18855.
  Thiamine => Thiamin diphosphate. ATP + Thiamine <=> AMP + Thiamin diphosphate (R00619, EC 2.7.6.2). Catalysed by thiamine pyrophosphokinase: BLX90_11060.
  3-Aminopropanal => beta-Alanine. 3-Aminopropanal + NAD+ + H2O <=> beta-Alanine + NADH + H+ (R00904, EC 1.2.1.3). Catalysed by aldehyde dehydrogenase (NAD+): BLX90_20100, BLX90_22385.
  8-Amino-7-(carboxyamino)nonanoate => Dethiobiotin. 8-Amino-7-(carboxyamino)nonanoate + ATP <=> Dethiobiotin + ADP + Orthophosphate (R12934, EC 6.3.3.3). Catalysed by dethiobiotin synthetase: BLX90_18715.
  Chorismate => 4-Amino-4-deoxychorismate. Chorismate + L-Glutamine <=> 4-Amino-4-deoxychorismate + L-Glutamate (R01716, EC 2.6.1.85). Catalysed by para-aminobenzoate synthetase component I: BLX90_06230.
  4-Amino-4-deoxychorismate => 4-Aminobenzoate. 4-Amino-4-deoxychorismate <=> 4-Aminobenzoate + Pyruvate (R05553, EC 4.1.3.38). Catalysed by 4-amino-4-deoxychorismate lyase: BLX90_16765.
  Phylloquinone => Phylloquinol. Phylloquinone + NADH + H+ <=> Phylloquinol + NAD+ (R03816, EC 1.6.5.2). Catalysed by NAD(P)H dehydrogenase (quinone): BLX90_06455.
  Heme => Heme O. Heme + H2O + trans,trans-Farnesyl diphosphate <=> Heme O + Diphosphate (R07411, EC 2.5.1.141). Catalysed by heme o synthase: BLX90_02125.
  Heme O => Heme A. Heme O + H2O + 2 Acceptor <=> Heme A + 2 Reduced acceptor (R07412, EC 1.17.99.9). Catalysed by heme a synthase: BLX90_04410.
  GTP => 7,8-Dihydroneopterin 3'-triphosphate. GTP + H2O <=> 7,8-Dihydroneopterin 3'-triphosphate + Formate (R00424, EC 3.5.4.16). Catalysed by GTP cyclohydrolase IA: BLX90_06585.
  7,8-Dihydroneopterin 3'-triphosphate => 6-Pyruvoyltetrahydropterin. 7,8-Dihydroneopterin 3'-triphosphate <=> 6-Pyruvoyltetrahydropterin + Triphosphate (R04286, EC 4.2.3.12). Catalysed by 6-pyruvoyltetrahydropterin/6-carboxytetrahydropterin synthase: BLX90_20475.
  4-Methyl-5-(2-phosphooxyethyl)thiazole + 4-Amino-5-hydroxymethyl-2-methylpyrimidine diphosphate => Thiamin monophosphate. 4-Amino-5-hydroxymethyl-2-methylpyrimidine diphosphate + 4-Methyl-5-(2-phosphooxyethyl)thiazole <=> Diphosphate + Thiamin monophosphate (R03223, EC 2.5.1.3). Catalysed by thiamine-phosphate pyrophosphorylase: BLX90_16685, BLX90_20775.
  Menaquinone => Menaquinol. Menaquinone + H+ + NADH <=> Menaquinol + NAD+ (R02964, EC 1.6.5.2). Catalysed by NAD(P)H dehydrogenase (quinone): BLX90_06455.
  NAD+ => NADP+. ATP + NAD+ <=> ADP + NADP+ (R00104, EC 2.7.1.23). Catalysed by NAD+ kinase: BLX90_04885.
  Dihydrofolate <=> Folate. Dihydrofolate + NAD+ <=> Folate + NADH + H+ (R02235, EC 1.5.1.3). Catalysed by dihydrofolate reductase: BLX90_07855.
  Folate => Tetrahydrofolate. Tetrahydrofolate + 2 NAD+ <=> Folate + 2 NADH + 2 H+ (R00937, EC 1.5.1.3). Catalysed by dihydrofolate reductase: BLX90_07855.
  Tetrahydrofolate <=> THF-L-glutamate. ATP + Tetrahydrofolate + L-Glutamate <=> ADP + Orthophosphate + THF-L-glutamate (R00942, EC 6.3.2.17). Catalysed by dihydrofolate synthase / folylpolyglutamate synthase: BLX90_11740.
  Folate => Tetrahydrofolate. Tetrahydrofolate + 2 NADP+ <=> Folate + 2 NADPH + 2 H+ (R00940, EC 1.5.1.3). Catalysed by dihydrofolate reductase: BLX90_07855.
  Dihydrofolate <=> Folate. Dihydrofolate + NADP+ <=> Folate + NADPH + H+ (R02236, EC 1.5.1.3). Catalysed by dihydrofolate reductase: BLX90_07855.
  UDP-glucuronate <=> UDP-D-galacturonate (R01385, EC 5.1.3.6). Catalysed by UDP-glucuronate 4-epimerase: BLX90_19425.
  4-Amino-5-hydroxymethyl-2-methylpyrimidine => 4-Amino-2-methyl-5-(phosphooxymethyl)pyrimidine. ATP + 4-Amino-5-hydroxymethyl-2-methylpyrimidine <=> ADP + 4-Amino-2-methyl-5-(phosphooxymethyl)pyrimidine (R03471, EC 2.7.1.49). Catalysed by hydroxymethylpyrimidine/phosphomethylpyrimidine kinase: BLX90_20770.
  5-(2-Hydroxyethyl)-4-methylthiazole => 4-Methyl-5-(2-phosphooxyethyl)thiazole. ATP + 5-(2-Hydroxyethyl)-4-methylthiazole <=> ADP + 4-Methyl-5-(2-phosphooxyethyl)thiazole (R04448, EC 2.7.1.50). Catalysed by hydroxyethylthiazole kinase: BLX90_20780.
  Enzyme N6-(dihydrolipoyl)lysine <=> Enzyme N6-(lipoyl)lysine. Enzyme N6-(dihydrolipoyl)lysine + NAD+ <=> Enzyme N6-(lipoyl)lysine + NADH + H+ (R07618, EC 1.8.1.4). Catalysed by dihydrolipoyl dehydrogenase: BLX90_05165, BLX90_10640.
  Pyridoxal <=> Pyridoxal phosphate. ATP + Pyridoxal <=> ADP + Pyridoxal phosphate (R00174, EC 2.7.1.35). Catalysed by pyridoxine kinase: BLX90_09915.
  L-Methionine => S-Adenosyl-L-methionine. Orthophosphate + Diphosphate + S-Adenosyl-L-methionine <=> ATP + L-Methionine + H2O (R00177, EC 2.5.1.6). Catalysed by S-adenosylmethionine synthetase: BLX90_00190.
  Nicotinamide => Nicotinate. Nicotinamide + H2O <=> Nicotinate + Ammonia (R01268, EC 3.5.1.19). Catalysed by nicotinamidase/pyrazinamidase: BLX90_07945.
  Nicotinate => Nicotinate D-ribonucleotide. Nicotinate D-ribonucleotide + Diphosphate + ADP + Orthophosphate <=> Nicotinate + 5-Phospho-alpha-D-ribose 1-diphosphate + ATP + H2O + H+ (R01724, EC 6.3.4.21). Catalysed by nicotinate phosphoribosyltransferase: BLX90_12625.
  Cob(I)alamin => Cobamide coenzyme. ATP + Cob(I)alamin <=> Triphosphate + Cobamide coenzyme (R01492, EC 2.5.1.17). Catalysed by cob(I)alamin adenosyltransferase: BLX90_16165; cob(I)alamin adenosyltransferase: BLX90_11500.
  Pyridoxine <=> Pyridoxine phosphate. ATP + Pyridoxine <=> ADP + Pyridoxine phosphate (R01909, EC 2.7.1.35). Catalysed by pyridoxine kinase: BLX90_09915.
  L-Cysteine => [Enzyme]-S-sulfanylcysteine. [Enzyme]-cysteine + L-Cysteine <=> [Enzyme]-S-sulfanylcysteine + L-Alanine (R07460, EC 2.8.1.7). Catalysed by cysteine desulfurase: BLX90_06950.
  Reduced FMN => Dimethylbenzimidazole. Reduced FMN + Oxygen <=> Dimethylbenzimidazole + D-Erythrose 4-phosphate + H2O (R09083, EC 1.13.11.79). Catalysed by 5,6-dimethylbenzimidazole synthase: BLX90_06120.
  7,8-Dihydrobiopterin => Tetrahydrobiopterin. Tetrahydrobiopterin + NADP+ <=> 7,8-Dihydrobiopterin + NADPH + H+ (R11765, EC 1.5.1.3). Catalysed by dihydrofolate reductase: BLX90_07855.
  THF-polyglutamate <=> THF-polyglutamate. ATP + THF-polyglutamate(n) + L-Glutamate <=> ADP + Orthophosphate + THF-polyglutamate(n+1) (R04241, EC 6.3.2.17). Catalysed by dihydrofolate synthase / folylpolyglutamate synthase: BLX90_11740.

This pathway is Biosynthesis of cofactors - Rhizobium sp. Y9.
KEGG pathway rhiy01240

## Modules complete in this genome
  Adenine ribonucleotide biosynthesis, IMP => ADP,ATP (M00049)
  Pyrimidine ribonucleotide biosynthesis, UMP => UDP/UTP,CDP/CTP (M00052)
  NAD biosynthesis, aspartate => quinolinate => NAD (M00115)
  Glutathione biosynthesis, glutamate => glutathione (M00118)
  Coenzyme A biosynthesis, pantothenate => CoA (M00120)
  Biotin biosynthesis, pimeloyl-ACP/CoA => biotin (M00123)
  Lipoic acid biosynthesis, plants and bacteria, octanoyl-ACP => dihydrolipoyl-E2/H (M00881)
  Molybdenum cofactor biosynthesis, GTP => molybdenum cofactor (M00880)
